filtered-Reactions.tbl (DriesClose/Validation-PaRMMoSaHN): urea cycle
Organism: an organism or community that the file does not name
4 reactions and 7 genes.

reaction | equation | compartment | EC | gene rule | PMID
Carbon-dioxide:ammonia ligase (ADP-forming,carbamate-phosphorylating) | CO2 + H2O + NH3 + 2 ATP => 3 H+ + 2 ADP + Phosphate + Carbamoylphosphate | cytosol | 6.3.4.16, 2.7.2.5 | OCPOBL_02040 or OCPOBL_04465 or OCPOBL_14605 | -
Carbamoyl-phosphate:L-ornithine carbamoyltransferase | Carbamoylphosphate + Ornithine => H+ + Phosphate + Citrulline | cytosol | 2.1.3.3 | OCPOBL_20435 | -
L-Citrulline:L-aspartate ligase (AMP-forming) | ATP + L-Aspartate + Citrulline => 2 H+ + AMP + PPi + L-Argininosuccinate | cytosol | 6.3.4.5 | OCPOBL_27400 | -
2-(Nomega-L-arginino)succinate arginine-lyase (fumarate-forming) | L-Argininosuccinate <=> Fumarate + L-Arginine | cytosol | 4.3.2.1 | OCPOBL_04220 or OCPOBL_28185 | -